Sulfur metabolism in Burkholderia pseudomallei K96243
Subsystem of KBase model GCF_000011545.1, a genome-scale metabolic model of Burkholderia pseudomallei K96243. It holds 4 reactions and 5 genes.
The model file names no subsystems; reactions are grouped by the subsystem or pathway that their identifiers have in BiGG, VMH, KEGG or MetaCyc, so a group may be only a fragment of its pathway.

reaction | equation | compartment | EC | gene rule | PMID
rxn05256_c0: AMP,sulfite:thioredoxin-disulfide oxidoreductase(adenosine-5'-phosphosulfate-forming) | APS + trdrd -> AMP + H+ + Sulfite + trdox | cytosol | 1.8.4.10 | BPSL0958 | -
rxn00623_c0: hydrogen-sulfide:NADP+ oxidoreductase | 3 H2O + 3 NADP + H2S <-> 3 NADPH + 3 H+ + Sulfite | cytosol | 1.8.1.2, 1.8.2.2 | BPSL1319 and BPSS1464 and BPSL0956 | -
rxn05239_c0: adenosine 3',5'-bisphosphate,sulfite:oxidized-thioredoxin oxidoreductase (3'-phosphoadenosine-5'-phosphosulfate -forming) | 3-phosphoadenylylsulfate + trdrd -> Adenosine 3-5-bisphosphate + H+ + Sulfite + trdox | cytosol | 1.8.4.8 | BPSL0958 | -
rxn08468_c0: FMNH2-dependent monooxygenase (methanesulfonate) | O2 + FMNH2 + methanesulfonate -> H2O + FMN + Formaldehyde + H+ + Sulfite | cytosol | 1.14.14.34 | BPSL1858 | -